One subsystem of iRno_heart (BonnieDougherty/Cardiotoxicity), a genome-scale metabolic model of an organism or community that the file does not name: 1373 reactions and 318 genes (part 6 of 7).

1022. RCR40802
   digalactosylceramidesulfate [cytosol] <-> digalactosylceramidesulfate [compartment s]
   Evidence: PMID 8206147

1023. RCR40804
   9-O-acetylated-GD3 [cytosol] <-> 9-O-acetylated-GD3 [compartment s]
   Evidence: PMID 8206147

1024. RCR40805
   9-O-acetylated-GT3 [cytosol] <-> 9-O-acetylated-GT3 [compartment s]
   Evidence: PMID 8206147

1025. RCR40810
   type III A glycolipid [cytosol] <-> type III A glycolipid [compartment s]

1026. RCR40819
   3,8-LD1 [cytosol] <-> 3,8-LD1 [compartment s]

1027. RCR40830
   androsterone [cytosol] <-> androsterone [compartment s]

1028. RCR40842
   3-mercaptolactate-cysteine-disulfide [cytosol] -> 3-mercaptolactate-cysteine-disulfide [compartment s]

1029. RCR40851
   phenylacetylglutamine [cytosol] <-> phenylacetylglutamine [compartment s]
   Evidence: PMID 14681857

1030. RCR40852
   phenylacetylglycine [cytosol] <-> phenylacetylglycine [compartment s]

1031. RCR40853
   dehydroascorbic acid [cytosol] <-> dehydroascorbic acid [compartment s]
   Genes: 24778 or 25139 or 25551 or 100909595
   Evidence: PMID 10421229, 12750891, 15705056, 2656669, 3170580, 8504756, 9230074

1032. RCR40857
   testosterone [cytosol] <-> testosterone [compartment s]
   Evidence: PMID 1588921, 16399349

1033. RCR40859
   12-hydroxydodecanoic acid [cytosol] <-> 12-hydroxydodecanoic acid [compartment s]

1034. RCR40860
   14-hydroxytetradecanoic acid [cytosol] <-> 14-hydroxytetradecanoic acid [compartment s]

1035. RCR40861
   16-hydroxyhexadecanoic acid [cytosol] <-> 16-hydroxyhexadecanoic acid [compartment s]

1036. RCR40862
   19-hydroxytestosterone [cytosol] <-> 19-hydroxytestosterone [compartment s]

1037. RCR40864
   estradiol-17beta [cytosol] <-> estradiol-17beta [compartment s]

1038. RCR40872
   GQ1balpha [cytosol] <-> GQ1balpha [compartment s]
   Evidence: PMID 8206147

1039. RCR40875
   4-hydroxyphenylacetate [cytosol] <-> 4-hydroxyphenylacetate [compartment s]
   Evidence: PMID 3753983

1040. RCR40907
   G00040 [cytosol] <-> G00040 [compartment s]

1041. RCR40908
   G00079 [cytosol] <-> G00079 [compartment s]

1042. RCR40915
   homovanillate [cytosol] -> homovanillate [compartment s]

1043. RCR40949
   de-Fuc form of PA6 [compartment s] -> de-Fuc form of PA6 [compartment l]

1044. RCR40950
   G00032 [Golgi apparatus] -> G00032 [compartment s]

1045. RCR40951
   G00022 [Golgi apparatus] -> G00022 [compartment s]

1046. RCR40952
   N-acetyl-D-mannosamine [endoplasmic reticulum] -> N-acetyl-D-mannosamine [compartment s]
   Evidence: PMID 14739191, 14977409, 14998787, 16109384, 16171773, 16750224

1047. RCR40966
   ATP [cytosol] + H2O [cytosol] + PE-LD pool [cytosol] -> ADP [cytosol] + PE-LD pool [compartment s] + Pi [cytosol]
   Evidence: PMID 12663868, 16622704, 17404808

1048. RCR40973
   Na+ [compartment s] + pantothenate [compartment s] -> Na+ [cytosol] + pantothenate [cytosol]
   Genes: 170551
   Evidence: PMID 10334869, 12603856, 17024033, 9516450

1049. RCR40976
   3 Na+ [compartment s] + 2 Pi [compartment s] -> 3 Na+ [cytosol] + 2 Pi [cytosol]
   Genes: 29502 or 81826

1050. RCR40977
   2 Na+ [compartment s] + Pi [compartment s] -> 2 Na+ [cytosol] + Pi [cytosol]
   Genes: 246234 or 29502 or 81826
   Evidence: PMID 12750889

1051. RCR40979
   glutamate [compartment s] + H+ [compartment s] + K+ [cytosol] + 3 Na+ [compartment s] -> glutamate [cytosol] + H+ [cytosol] + K+ [compartment s] + 3 Na+ [cytosol]
   Genes: 25550 or 29482 or 29483 or 84012 or 366432
   Evidence: PMID 14530974

1052. RCR40988
   NO [cytosol] <-> NO [compartment s]

1053. RCR41020
   glutamate [compartment s] + Na+ [compartment s] -> glutamate [cytosol] + Na+ [cytosol]
   Genes: 25550 or 29482 or 29483 or 664630 or 84012 or 117035 or 366432
   Evidence: PMID 10823827

1054. RCR41023
   H+ [compartment s] + Pi [compartment s] -> H+ [cytosol] + Pi [cytosol]
   Genes: 29502 or 81826

1055. RCR41024
   ATP [cytosol] + H2O [cytosol] + 2 K+ [compartment s] + 3 Na+ [cytosol] -> ADP [cytosol] + 2 K+ [cytosol] + 3 Na+ [compartment s] + Pi [cytosol]
   Genes: 29639 and (24211 or 24212 or 24213 or 29132) and (24214 or 25390 or 25650 or 84396)

1056. RCR41025
   H+ [cytosol] + Na+ [compartment s] -> H+ [compartment s] + Na+ [cytosol]
   Genes: 24782 or 24784 or 24785 or 192215 or 24783 or 363115
   Evidence: PMID 10444453, 12845533, 2536298, 2581505, 7631746, 7759094, 8199403, 8595899, 9933641

1057. RCR41027
   K+ [cytosol] -> K+ [compartment s]
   Evidence: PMID 8584017

1058. RCR41035
   glucose [compartment s] + Na+ [compartment s] -> glucose [cytosol] + Na+ [cytosol]
   Genes: 252854 or 64522 or 303205 or 366441 or 362188
   Evidence: PMID 12748858

1059. RCR41476
   Na+ [compartment s] + Pi [compartment s] -> Na+ [cytosol] + Pi [cytosol]
   Genes: 171080
   Evidence: PMID 12811560

1060. RCR41540
   retinol [compartment s] -> retinol [cytosol]
   Evidence: PMID 1503811

1061. RCR20367
   retinol [cytosol] <-> retinol [endoplasmic reticulum]

1062. RCR41557
   CTP [cytosol] -> CTP [compartment s]

1063. RCR41568
   L-arabitol [cytosol] -> L-arabitol [compartment s]
   Evidence: PMID 15234337

1064. RCR41592
   Na+ [compartment s] + NH3 [cytosol] -> Na+ [cytosol] + NH3 [compartment s]
   Genes: 24782 or 24784 or 24783

1065. RCR41636
   V3(NeuAc)2-Gb5Cer [cytosol] <-> V3(NeuAc)2-Gb5Cer [compartment s]

1066. RCR41638
   glycogen [cytosol] <-> glycogen [compartment s]

1067. RCR41640
   D-glucitol [cytosol] <-> D-glucitol [compartment s]
   Genes: 114023 or 60384 or 297428 or 300674 or 304978 or 290659 or 301742

1068. RCR90104
   ATP [cytosol] + H2O [cytosol] + taurohyocholic acid [cytosol] -> ADP [cytosol] + Pi [cytosol] + taurohyocholic acid [compartment s]
   Genes: 83569 or 140668
   Evidence: PMID 17404808, 19498215

1069. RCR90160
   2 Na+ [compartment s] + hyocholic acid [compartment s] -> 2 Na+ [cytosol] + hyocholic acid [cytosol]
   Genes: 24777
   Evidence: PMID 17404808, 19498215

1070. RCR90181
   ATP [cytosol] + H2O [cytosol] + taurodeoxycholate [cytosol] -> ADP [cytosol] + Pi [cytosol] + taurodeoxycholate [compartment s]
   Genes: 83569 or 140668
   Evidence: PMID 17404808, 19498215

1071. RCR90190
   deoxycholic acid [compartment s] + 2 Na+ [compartment s] -> deoxycholic acid [cytosol] + 2 Na+ [cytosol]
   Evidence: PMID 17404808, 19498215

1072. RCR20027
   cholesterol [cytosol] <-> cholesterol [compartment l]
   Genes: 266732 or 64474
   Evidence: PMID 10772724, 12856181

1073. RCR20074
   cholesterol [compartment l] <-> cholesterol [mitochondrion]
   Genes: 363675
   Evidence: PMID 12070139, 12370263, 12770731

1074. RCR20073
   cholesterol [cytosol] <-> cholesterol [mitochondrion]
   Evidence: PMID 12370263, 12770731

1075. RCR20028
   cholesterol [cytosol] <-> cholesterol [endoplasmic reticulum]
   Evidence: PMID 11229876

1076. RCR20048
   isocitrate [cytosol] <-> isocitrate [compartment p]

1077. RCR20049
   citrate [mitochondrion] -> citrate [cytosol]

1078. RCR20076
   cis-aconitate [cytosol] + citrate [mitochondrion] <-> cis-aconitate [mitochondrion] + citrate [cytosol]
   Genes: 29743
   Evidence: PMID 14598172

1079. RCR20173
   citrate [cytosol] + isocitrate [mitochondrion] <-> citrate [mitochondrion] + isocitrate [cytosol]
   Genes: 29743
   Evidence: PMID 14598172

1080. RCR20228
   7alpha,12alpha-dihydroxycholest-4-en-3-one [endoplasmic reticulum] + 2 ATP [endoplasmic reticulum] + 2 H2O [endoplasmic reticulum] -> 7alpha,12alpha-dihydroxycholest-4-en-3-one [cytosol] + 2 ADP [endoplasmic reticulum] + 2 Pi [endoplasmic reticulum]
   Evidence: PMID 12543708

1081. RCR20229
   7alpha,12alpha-dihydroxycholest-4-en-3-one [cytosol] <-> 7alpha,12alpha-dihydroxycholest-4-en-3-one [endoplasmic reticulum]
   Evidence: PMID 12543708, 12840657

1082. RCR20230, EC 6.2.1.7
   3alpha,7alpha,12alpha-trihydroxy-5beta-cholestanate [cytosol] <-> 3alpha,7alpha,12alpha-trihydroxy-5beta-cholestanate [mitochondrion]
   Genes: 79111 or 65192
   Evidence: PMID 12543708

1083. RCR20231
   3alpha,7alpha,12alpha-trihydroxy-5beta-cholestanate [cytosol] + ATP [cytosol] + H2O [cytosol] -> 3alpha,7alpha,12alpha-trihydroxy-5beta-cholestanate [compartment p] + ADP [cytosol] + Pi [cytosol]
   Genes: 25270
   Evidence: PMID 17173541

1084. RCR20232
   3alpha,7alpha,12alpha-trihydroxy-5beta-cholestanate [compartment p] -> 3alpha,7alpha,12alpha-trihydroxy-5beta-cholestanate [cytosol]

1085. RCR20272
   2-oxobutyrate [cytosol] + H+ [cytosol] -> 2-oxobutyrate [mitochondrion] + H+ [mitochondrion]
   Genes: 25027 or 80878 or 29735 or 303772 or 295356 or 65200 or 690212
   Evidence: PMID 12107270, 12739169, 12829793, 17245649, 18375207, 8476015, 8557697, 9786900

1086. RCR20273
   2-oxobutyrate [mitochondrion] + H+ [cytosol] -> 2-oxobutyrate [cytosol] + H+ [mitochondrion]
   Genes: 25027 or 80878 or 29735 or 303772 or 295356 or 65200 or 690212
   Evidence: PMID 17603022, 6240978, 7876265

1087. RCR20382
   L-carnitine [cytosol] + O-butanoylcarnitine [mitochondrion] <-> L-carnitine [mitochondrion] + O-butanoylcarnitine [cytosol]
   Genes: 117035
   Evidence: PMID 14598172, 18406340, 6361812, 8132483, 1735445, 1988962, 2351134, 2355017, 7892212

1088. RCR20383
   L-carnitine [mitochondrion] + L-octanoylcarnitine [cytosol] <-> L-carnitine [cytosol] + L-octanoylcarnitine [mitochondrion]
   Genes: 117035
   Evidence: PMID 14598172, 18406340, 6361812, 8132483, 1735445, 1988962, 2351134, 2355017, 7892212

1089. RCR20385
   L-carnitine [cytosol] + O-propanoylcarnitine [mitochondrion] <-> L-carnitine [mitochondrion] + O-propanoylcarnitine [cytosol]
   Genes: 314441 or 117035
   Evidence: PMID 14598172, 18406340, 6361812, 8132483, 1735445, 1988962, 2351134, 2355017, 7892212

1090. RCR20384
   L-carnitine [mitochondrion] + O-acetylcarnitine [cytosol] -> L-carnitine [cytosol] + O-acetylcarnitine [mitochondrion]
   Genes: 314441 or 117035
   Evidence: PMID 14598172, 18406340, 6361812, 8132483, 1735445, 1988962, 2351134, 2355017, 7892212

1091. RCR20387
   dodecanoylcarnitine [mitochondrion] + L-carnitine [cytosol] <-> dodecanoylcarnitine [cytosol] + L-carnitine [mitochondrion]
   Genes: 24904 or 314441 or 117035 or 64037 or 192273 or 171397

1092. RCR20444
   dodecanoylcarnitine [endoplasmic reticulum] + L-carnitine [cytosol] <-> dodecanoylcarnitine [cytosol] + L-carnitine [endoplasmic reticulum]
   Genes: 29726

1093. RCR20445
   L-carnitine [cytosol] + tridecanoylcarnitine [endoplasmic reticulum] <-> L-carnitine [endoplasmic reticulum] + tridecanoylcarnitine [cytosol]
   Genes: 29726

1094. RCR20446
   L-carnitine [cytosol] + tetradecanoylcarnitine [endoplasmic reticulum] <-> L-carnitine [endoplasmic reticulum] + tetradecanoylcarnitine [cytosol]
   Genes: 29726

1095. RCR20447
   L-carnitine [cytosol] + tetradecenoylcarnitine(5) [endoplasmic reticulum] <-> L-carnitine [endoplasmic reticulum] + tetradecenoylcarnitine(5) [cytosol]
   Genes: 29726

1096. RCR20448
   L-carnitine [cytosol] + tetradecenoylcarnitine(7) [endoplasmic reticulum] <-> L-carnitine [endoplasmic reticulum] + tetradecenoylcarnitine(7) [cytosol]
   Genes: 29726

1097. RCR20449
   L-carnitine [cytosol] + tetradecenoylcarnitine(9) [endoplasmic reticulum] <-> L-carnitine [endoplasmic reticulum] + tetradecenoylcarnitine(9) [cytosol]
   Genes: 29726

1098. RCR20450
   L-carnitine [cytosol] + pentadecanoylcarnitine [endoplasmic reticulum] <-> L-carnitine [endoplasmic reticulum] + pentadecanoylcarnitine [cytosol]
   Genes: 29726

1099. RCR20451
   L-carnitine [cytosol] + L-palmitoylcarnitine [endoplasmic reticulum] <-> L-carnitine [endoplasmic reticulum] + L-palmitoylcarnitine [cytosol]
   Genes: 29726
   Evidence: PMID 14598172, 18406340, 6361812, 8132483, 1735445, 1988962, 2351134, 2355017, 7892212, 9399886

1100. RCR20452
   hexadecenoylcarnitine(9) [endoplasmic reticulum] + L-carnitine [cytosol] <-> hexadecenoylcarnitine(9) [cytosol] + L-carnitine [endoplasmic reticulum]
   Genes: 29726

1101. RCR20395
   hexadecenoylcarnitine(9) [mitochondrion] + L-carnitine [cytosol] <-> hexadecenoylcarnitine(9) [cytosol] + L-carnitine [mitochondrion]
   Genes: 24904 or 314441 or 117035 or 64037 or 192273 or 171397

1102. RCR20386
   L-carnitine [mitochondrion] + malonyl-carnitin [cytosol] -> L-carnitine [cytosol] + malonyl-carnitin [mitochondrion]
   Genes: 24904 or 314441 or 117035 or 64037 or 192273 or 171397
   Evidence: PMID 14598172, 18406340, 6361812, 8132483, 1735445, 1988962, 2351134, 2355017, 7892212

1103. RCR20388
   L-carnitine [cytosol] + tridecanoylcarnitine [mitochondrion] <-> L-carnitine [mitochondrion] + tridecanoylcarnitine [cytosol]
   Genes: 24904 or 314441 or 117035 or 64037 or 192273 or 171397

1104. RCR20389
   L-carnitine [cytosol] + tetradecanoylcarnitine [mitochondrion] <-> L-carnitine [mitochondrion] + tetradecanoylcarnitine [cytosol]
   Genes: 24904 or 314441 or 117035 or 64037 or 192273 or 171397

1105. RCR20390
   L-carnitine [cytosol] + tetradecenoylcarnitine(5) [mitochondrion] <-> L-carnitine [mitochondrion] + tetradecenoylcarnitine(5) [cytosol]
   Genes: 24904 or 314441 or 117035 or 64037 or 192273 or 171397

1106. RCR20391
   L-carnitine [cytosol] + tetradecenoylcarnitine(7) [mitochondrion] <-> L-carnitine [mitochondrion] + tetradecenoylcarnitine(7) [cytosol]
   Genes: 24904 or 314441 or 117035 or 64037 or 192273 or 171397

1107. RCR20392
   L-carnitine [cytosol] + tetradecenoylcarnitine(9) [mitochondrion] <-> L-carnitine [mitochondrion] + tetradecenoylcarnitine(9) [cytosol]
   Genes: 24904 or 314441 or 117035 or 64037 or 192273 or 171397

1108. RCR20393
   L-carnitine [cytosol] + pentadecanoylcarnitine [mitochondrion] <-> L-carnitine [mitochondrion] + pentadecanoylcarnitine [cytosol]
   Genes: 24904 or 314441 or 117035 or 64037 or 192273 or 171397

1109. RCR20394
   L-carnitine [cytosol] + L-palmitoylcarnitine [mitochondrion] <-> L-carnitine [mitochondrion] + L-palmitoylcarnitine [cytosol]
   Genes: 24904 or 314441 or 117035 or 64037 or 192273 or 171397
   Evidence: PMID 14598172, 18406340, 6361812, 8132483, 1735445, 1988962, 2351134, 2355017, 7892212, 9399886

1110. RCR20396
   L-carnitine [cytosol] + palmitoleoyl-carnitine [mitochondrion] <-> L-carnitine [mitochondrion] + palmitoleoyl-carnitine [cytosol]
   Genes: 24904 or 314441 or 117035 or 64037 or 192273 or 171397
   Evidence: PMID 14598172, 18406340, 6361812, 8132483, 1735445, 1988962, 2351134, 2355017, 7892212

1111. RCR20397
   heptadecanoylcarnitine [mitochondrion] + L-carnitine [cytosol] <-> heptadecanoylcarnitine [cytosol] + L-carnitine [mitochondrion]
   Genes: 24904 or 314441 or 117035 or 64037 or 192273 or 171397

1112. RCR20454
   heptadecanoylcarnitine [endoplasmic reticulum] + L-carnitine [cytosol] <-> heptadecanoylcarnitine [cytosol] + L-carnitine [endoplasmic reticulum]
   Genes: 29726

1113. RCR20453
   L-carnitine [cytosol] + palmitoleoyl-carnitine [endoplasmic reticulum] <-> L-carnitine [endoplasmic reticulum] + palmitoleoyl-carnitine [cytosol]
   Genes: 29726
   Evidence: PMID 14598172, 18406340, 6361812, 8132483, 1735445, 1988962, 2351134, 2355017, 7892212

1114. RCR20455
   heptadecenoylcarnitine(7) [endoplasmic reticulum] + L-carnitine [cytosol] <-> heptadecenoylcarnitine(7) [cytosol] + L-carnitine [endoplasmic reticulum]
   Genes: 29726

1115. RCR20398
   heptadecenoylcarnitine(7) [mitochondrion] + L-carnitine [cytosol] <-> heptadecenoylcarnitine(7) [cytosol] + L-carnitine [mitochondrion]
   Genes: 24904 or 314441 or 117035 or 64037 or 192273 or 171397

1116. RCR20399
   heptadecenoylcarnitine(8) [mitochondrion] + L-carnitine [cytosol] <-> heptadecenoylcarnitine(8) [cytosol] + L-carnitine [mitochondrion]
   Genes: 24904 or 314441 or 117035 or 64037 or 192273 or 171397

1117. RCR20456
   heptadecenoylcarnitine(8) [endoplasmic reticulum] + L-carnitine [cytosol] <-> heptadecenoylcarnitine(8) [cytosol] + L-carnitine [endoplasmic reticulum]
   Genes: 29726

1118. RCR20457
   L-carnitine [cytosol] + stearoylcarnitine [endoplasmic reticulum] <-> L-carnitine [endoplasmic reticulum] + stearoylcarnitine [cytosol]
   Genes: 29726

1119. RCR20458
   L-carnitine [cytosol] + octadecenoylcarnitine(5) [endoplasmic reticulum] <-> L-carnitine [endoplasmic reticulum] + octadecenoylcarnitine(5) [cytosol]
   Genes: 29726

1120. RCR20459
   L-carnitine [endoplasmic reticulum] + L-oleoylcarnitine [cytosol] -> L-carnitine [cytosol] + L-oleoylcarnitine [endoplasmic reticulum]
   Genes: 29726
   Evidence: PMID 14598172, 18406340, 6361812, 8132483, 1735445, 1988962, 2351134, 2355017, 7892212

1121. RCR20400
   L-carnitine [cytosol] + stearoylcarnitine [mitochondrion] <-> L-carnitine [mitochondrion] + stearoylcarnitine [cytosol]
   Genes: 24904 or 314441 or 117035 or 64037 or 192273 or 171397

1122. RCR20401
   L-carnitine [cytosol] + octadecenoylcarnitine(5) [mitochondrion] <-> L-carnitine [mitochondrion] + octadecenoylcarnitine(5) [cytosol]
   Genes: 24904 or 314441 or 117035 or 64037 or 192273 or 171397

1123. RCR20402
   L-carnitine [cytosol] + octadecenoylcarnitine(7) [mitochondrion] <-> L-carnitine [mitochondrion] + octadecenoylcarnitine(7) [cytosol]
   Genes: 24904 or 314441 or 117035 or 64037 or 192273 or 171397

1124. RCR20403
   L-carnitine [cytosol] + L-oleoylcarnitine [mitochondrion] <-> L-carnitine [mitochondrion] + L-oleoylcarnitine [cytosol]
   Genes: 24904 or 314441 or 117035 or 64037 or 192273 or 171397
   Evidence: PMID 14598172, 18406340, 6361812, 8132483, 1735445, 1988962, 2351134, 2355017, 7892212

1125. RCR20404
   (9E)-octadecenoylcarnitine [cytosol] + L-carnitine [mitochondrion] <-> (9E)-octadecenoylcarnitine [mitochondrion] + L-carnitine [cytosol]
   Genes: 24904 or 314441 or 117035 or 64037 or 192273 or 171397

1126. RCR20405
   L-carnitine [cytosol] + octadecenoylcarnitine(11) [mitochondrion] <-> L-carnitine [mitochondrion] + octadecenoylcarnitine(11) [cytosol]
   Genes: 24904 or 314441 or 117035 or 64037 or 192273 or 171397

1127. RCR20406
   (6Z,9Z)-octadecadienoylcarnitine [cytosol] + L-carnitine [mitochondrion] <-> (6Z,9Z)-octadecadienoylcarnitine [mitochondrion] + L-carnitine [cytosol]
   Genes: 24904 or 314441 or 117035 or 64037 or 192273 or 171397

1128. RCR20407
   L-carnitine [cytosol] + nonadecanoylcarnitine [mitochondrion] <-> L-carnitine [mitochondrion] + nonadecanoylcarnitine [cytosol]
   Genes: 24904 or 314441 or 117035 or 64037 or 192273 or 171397

1129. RCR20408
   eicosanoylcarnitine [mitochondrion] + L-carnitine [cytosol] <-> eicosanoylcarnitine [cytosol] + L-carnitine [mitochondrion]
   Genes: 24904 or 314441 or 117035 or 64037 or 192273 or 171397

1130. RCR20464
   eicosanoylcarnitine [endoplasmic reticulum] + L-carnitine [cytosol] <-> eicosanoylcarnitine [cytosol] + L-carnitine [endoplasmic reticulum]
   Genes: 29726

1131. RCR20460
   (9E)-octadecenoylcarnitine [cytosol] + L-carnitine [endoplasmic reticulum] -> (9E)-octadecenoylcarnitine [endoplasmic reticulum] + L-carnitine [cytosol]
   Genes: 29726

1132. RCR20409
   eicosenoylcarnitine(7) [mitochondrion] + L-carnitine [cytosol] <-> eicosenoylcarnitine(7) [cytosol] + L-carnitine [mitochondrion]
   Genes: 24904 or 314441 or 117035 or 64037 or 192273 or 171397

1133. RCR20467
   eicosenoylcarnitine(7) [endoplasmic reticulum] + L-carnitine [cytosol] <-> eicosenoylcarnitine(7) [cytosol] + L-carnitine [endoplasmic reticulum]
   Genes: 29726

1134. RCR20461
   L-carnitine [cytosol] + octadecenoylcarnitine(11) [endoplasmic reticulum] <-> L-carnitine [endoplasmic reticulum] + octadecenoylcarnitine(11) [cytosol]
   Genes: 29726

1135. RCR20462
   (6Z,9Z)-octadecadienoylcarnitine [cytosol] + L-carnitine [endoplasmic reticulum] -> (6Z,9Z)-octadecadienoylcarnitine [endoplasmic reticulum] + L-carnitine [cytosol]
   Genes: 29726

1136. RCR20410
   eicosenoylcarnitine(9) [mitochondrion] + L-carnitine [cytosol] <-> eicosenoylcarnitine(9) [cytosol] + L-carnitine [mitochondrion]
   Genes: 24904 or 314441 or 117035 or 64037 or 192273 or 171397

1137. RCR20465
   eicosenoylcarnitine(9) [endoplasmic reticulum] + L-carnitine [cytosol] <-> eicosenoylcarnitine(9) [cytosol] + L-carnitine [endoplasmic reticulum]
   Genes: 29726

1138. RCR20463
   L-carnitine [cytosol] + nonadecanoylcarnitine [endoplasmic reticulum] <-> L-carnitine [endoplasmic reticulum] + nonadecanoylcarnitine [cytosol]
   Genes: 29726

1139. RCR20466
   eicosenoylcarnitine(11) [endoplasmic reticulum] + L-carnitine [cytosol] <-> eicosenoylcarnitine(11) [cytosol] + L-carnitine [endoplasmic reticulum]
   Genes: 29726

1140. RCR20411
   eicosenoylcarnitine(11) [mitochondrion] + L-carnitine [cytosol] <-> eicosenoylcarnitine(11) [cytosol] + L-carnitine [mitochondrion]
   Genes: 24904 or 314441 or 117035 or 64037 or 192273 or 171397

1141. RCR20412
   (8Z,11Z)-eicosadienoylcarnitine [cytosol] + L-carnitine [mitochondrion] <-> (8Z,11Z)-eicosadienoylcarnitine [mitochondrion] + L-carnitine [cytosol]
   Genes: 24904 or 314441 or 117035 or 64037 or 192273 or 171397

1142. RCR20413
   (5Z,8Z,11Z)-eicosatrienoylcarnitine [cytosol] + L-carnitine [mitochondrion] <-> (5Z,8Z,11Z)-eicosatrienoylcarnitine [mitochondrion] + L-carnitine [cytosol]
   Genes: 24904 or 314441 or 117035 or 64037 or 192273 or 171397

1143. RCR20414
   heneicosanoylcarnitine [mitochondrion] + L-carnitine [cytosol] <-> heneicosanoylcarnitine [cytosol] + L-carnitine [mitochondrion]
   Genes: 24904 or 314441 or 117035 or 64037 or 192273 or 171397

1144. RCR20470
   heneicosanoylcarnitine [endoplasmic reticulum] + L-carnitine [cytosol] <-> heneicosanoylcarnitine [cytosol] + L-carnitine [endoplasmic reticulum]
   Genes: 29726

1145. RCR20468
   (8Z,11Z)-eicosadienoylcarnitine [cytosol] + L-carnitine [endoplasmic reticulum] <-> (8Z,11Z)-eicosadienoylcarnitine [endoplasmic reticulum] + L-carnitine [cytosol]
   Genes: 29726

1146. RCR20415
   docosanoylcarnitine [mitochondrion] + L-carnitine [cytosol] <-> docosanoylcarnitine [cytosol] + L-carnitine [mitochondrion]
   Genes: 24904 or 314441 or 117035 or 64037 or 192273 or 171397

1147. RCR20471
   docosanoylcarnitine [endoplasmic reticulum] + L-carnitine [cytosol] <-> docosanoylcarnitine [cytosol] + L-carnitine [endoplasmic reticulum]
   Genes: 29726

1148. RCR20469
   (5Z,8Z,11Z)-eicosatrienoylcarnitine [cytosol] + L-carnitine [endoplasmic reticulum] <-> (5Z,8Z,11Z)-eicosatrienoylcarnitine [endoplasmic reticulum] + L-carnitine [cytosol]
   Genes: 29726

1149. RCR20416
   docosenoylcarnitine [mitochondrion] + L-carnitine [cytosol] <-> docosenoylcarnitine [cytosol] + L-carnitine [mitochondrion]
   Genes: 24904 or 314441 or 117035 or 64037 or 192273 or 171397

1150. RCR20472
   docosenoylcarnitine [endoplasmic reticulum] + L-carnitine [cytosol] <-> docosenoylcarnitine [cytosol] + L-carnitine [endoplasmic reticulum]
   Genes: 29726

1151. RCR20473
   docosenoylcarnitine(11) [endoplasmic reticulum] + L-carnitine [cytosol] <-> docosenoylcarnitine(11) [cytosol] + L-carnitine [endoplasmic reticulum]
   Genes: 29726

1152. RCR20417
   docosenoylcarnitine(11) [mitochondrion] + L-carnitine [cytosol] <-> docosenoylcarnitine(11) [cytosol] + L-carnitine [mitochondrion]
   Genes: 24904 or 314441 or 117035 or 64037 or 192273 or 171397

1153. RCR20418
   L-carnitine [cytosol] + octadecatrienoylcarnitine [mitochondrion] <-> L-carnitine [mitochondrion] + octadecatrienoylcarnitine [cytosol]
   Genes: 24904 or 314441 or 117035 or 64037 or 192273 or 171397

1154. RCR20419
   (6Z,9Z,12Z,15Z)-octadecatetraenoylcarnitine [cytosol] + L-carnitine [mitochondrion] <-> (6Z,9Z,12Z,15Z)-octadecatetraenoylcarnitine [mitochondrion] + L-carnitine [cytosol]
   Genes: 24904 or 314441 or 117035 or 64037 or 192273 or 171397

1155. RCR20420
   (8Z,11Z,14Z,17Z)-eicosatetraenoylcarnitine [cytosol] + L-carnitine [mitochondrion] <-> (8Z,11Z,14Z,17Z)-eicosatetraenoylcarnitine [mitochondrion] + L-carnitine [cytosol]
   Genes: 24904 or 314441 or 117035 or 64037 or 192273 or 171397

1156. RCR20421
   (5Z,8Z,11Z,14Z,17Z)-eicosapentaenoylcarnitine [cytosol] + L-carnitine [mitochondrion] <-> (5Z,8Z,11Z,14Z,17Z)-eicosapentaenoylcarnitine [mitochondrion] + L-carnitine [cytosol]
   Genes: 24904 or 314441 or 117035 or 64037 or 192273 or 171397

1157. RCR20422
   (7Z,10Z,13Z,16Z,19Z)-docosapentaenoylcarnitine [cytosol] + L-carnitine [mitochondrion] <-> (7Z,10Z,13Z,16Z,19Z)-docosapentaenoylcarnitine [mitochondrion] + L-carnitine [cytosol]
   Genes: 24904 or 314441 or 117035 or 64037 or 192273 or 171397

1158. RCR20423
   docosahexaenoylcarnitine [mitochondrion] + L-carnitine [cytosol] <-> docosahexaenoylcarnitine [cytosol] + L-carnitine [mitochondrion]
   Genes: 24904 or 314441 or 117035 or 64037 or 192273 or 171397

1159. RCR20479
   docosahexaenoylcarnitine [endoplasmic reticulum] + L-carnitine [cytosol] <-> docosahexaenoylcarnitine [cytosol] + L-carnitine [endoplasmic reticulum]
   Genes: 29726

1160. RCR20474
   L-carnitine [cytosol] + octadecatrienoylcarnitine [endoplasmic reticulum] <-> L-carnitine [endoplasmic reticulum] + octadecatrienoylcarnitine [cytosol]
   Genes: 29726

1161. RCR20475
   (6Z,9Z,12Z,15Z)-octadecatetraenoylcarnitine [cytosol] + L-carnitine [endoplasmic reticulum] <-> (6Z,9Z,12Z,15Z)-octadecatetraenoylcarnitine [endoplasmic reticulum] + L-carnitine [cytosol]
   Genes: 29726

1162. RCR20424
   (11Z,14Z,17Z)-eicosatrienoylcarnitine [cytosol] + L-carnitine [mitochondrion] <-> (11Z,14Z,17Z)-eicosatrienoylcarnitine [mitochondrion] + L-carnitine [cytosol]
   Genes: 24904 or 314441 or 117035 or 64037 or 192273 or 171397

1163. RCR20425
   13,16,19-docosatrienoylcarnitine [cytosol] + L-carnitine [mitochondrion] <-> 13,16,19-docosatrienoylcarnitine [mitochondrion] + L-carnitine [cytosol]
   Genes: 24904 or 314441 or 117035 or 64037 or 192273 or 171397

1164. RCR20426
   10,13,16,19-docosatetraenoylcarnitine [cytosol] + L-carnitine [mitochondrion] <-> 10,13,16,19-docosatetraenoylcarnitine [mitochondrion] + L-carnitine [cytosol]
   Genes: 24904 or 314441 or 117035 or 64037 or 192273 or 171397

1165. RCR20427
   L-carnitine [cytosol] + linoleic-carnitine [mitochondrion] <-> L-carnitine [mitochondrion] + linoleic-carnitine [cytosol]
   Genes: 24904 or 314441 or 117035 or 64037 or 192273 or 171397

1166. RCR20428
   gamma-linolenoylcarnitine [mitochondrion] + L-carnitine [cytosol] <-> gamma-linolenoylcarnitine [cytosol] + L-carnitine [mitochondrion]
   Genes: 24904 or 314441 or 117035 or 64037 or 192273 or 171397

1167. RCR20485
   gamma-linolenoylcarnitine [endoplasmic reticulum] + L-carnitine [cytosol] <-> gamma-linolenoylcarnitine [cytosol] + L-carnitine [endoplasmic reticulum]
   Genes: 29726

1168. RCR20476
   (8Z,11Z,14Z,17Z)-eicosatetraenoylcarnitine [cytosol] + L-carnitine [endoplasmic reticulum] <-> (8Z,11Z,14Z,17Z)-eicosatetraenoylcarnitine [endoplasmic reticulum] + L-carnitine [cytosol]
   Genes: 29726

1169. RCR20429
   eicosatrienoylcarnitine [mitochondrion] + L-carnitine [cytosol] <-> eicosatrienoylcarnitine [cytosol] + L-carnitine [mitochondrion]
   Genes: 24904 or 314441 or 117035 or 64037 or 192273 or 171397

1170. RCR20486
   eicosatrienoylcarnitine [endoplasmic reticulum] + L-carnitine [cytosol] <-> eicosatrienoylcarnitine [cytosol] + L-carnitine [endoplasmic reticulum]
   Genes: 29726

1171. RCR20477
   (5Z,8Z,11Z,14Z,17Z)-eicosapentaenoylcarnitine [cytosol] + L-carnitine [endoplasmic reticulum] <-> (5Z,8Z,11Z,14Z,17Z)-eicosapentaenoylcarnitine [endoplasmic reticulum] + L-carnitine [cytosol]
   Genes: 29726

1172. RCR20430
   arachidonyl-carnitine [mitochondrion] + L-carnitine [cytosol] <-> arachidonyl-carnitine [cytosol] + L-carnitine [mitochondrion]
   Genes: 24904 or 314441 or 117035 or 64037 or 192273 or 171397

1173. RCR20487
   arachidonyl-carnitine [endoplasmic reticulum] + L-carnitine [cytosol] <-> arachidonyl-carnitine [cytosol] + L-carnitine [endoplasmic reticulum]
   Genes: 29726
   Evidence: PMID 14598172, 1735445, 18406340, 1988962, 2351134, 2355017, 6361812, 7892212, 8132483

1174. RCR20478
   (7Z,10Z,13Z,16Z,19Z)-docosapentaenoylcarnitine [cytosol] + L-carnitine [endoplasmic reticulum] <-> (7Z,10Z,13Z,16Z,19Z)-docosapentaenoylcarnitine [endoplasmic reticulum] + L-carnitine [cytosol]
   Genes: 29726

1175. RCR20431
   L-carnitine [cytosol] + ocosatetraenoylcarnitine [mitochondrion] <-> L-carnitine [mitochondrion] + ocosatetraenoylcarnitine [cytosol]
   Genes: 24904 or 314441 or 117035 or 64037 or 192273 or 171397

1176. RCR20432
   (4Z,7Z,10Z,13Z,16Z)-docosapentaenoylcarnitine [cytosol] + L-carnitine [mitochondrion] <-> (4Z,7Z,10Z,13Z,16Z)-docosapentaenoylcarnitine [mitochondrion] + L-carnitine [cytosol]
   Genes: 24904 or 314441 or 117035 or 64037 or 192273 or 171397

1177. RCR20433
   eicosadienoylcarnitine [mitochondrion] + L-carnitine [cytosol] <-> eicosadienoylcarnitine [cytosol] + L-carnitine [mitochondrion]
   Genes: 24904 or 314441 or 117035 or 64037 or 192273 or 171397

1178. RCR20490
   eicosadienoylcarnitine [endoplasmic reticulum] + L-carnitine [cytosol] <-> eicosadienoylcarnitine [cytosol] + L-carnitine [endoplasmic reticulum]
   Genes: 29726

1179. RCR20480
   (11Z,14Z,17Z)-eicosatrienoylcarnitine [cytosol] + L-carnitine [endoplasmic reticulum] <-> (11Z,14Z,17Z)-eicosatrienoylcarnitine [endoplasmic reticulum] + L-carnitine [cytosol]
   Genes: 29726

1180. RCR20434
   (13Z,16Z)-docosadienoylcarnitine [cytosol] + L-carnitine [mitochondrion] <-> (13Z,16Z)-docosadienoylcarnitine [mitochondrion] + L-carnitine [cytosol]
   Genes: 24904 or 314441 or 117035 or 64037 or 192273 or 171397

1181. RCR20435
   10,13,16-docosatrienoylcarnitine [cytosol] + L-carnitine [mitochondrion] <-> 10,13,16-docosatrienoylcarnitine [mitochondrion] + L-carnitine [cytosol]
   Genes: 24904 or 314441 or 117035 or 64037 or 192273 or 171397

1182. RCR20438
   L-carnitine [cytosol] + malonyl-carnitin [compartment p] <-> L-carnitine [compartment p] + malonyl-carnitin [cytosol]
   Evidence: PMID 14598172, 18406340, 6361812, 8132483, 1735445, 1988962, 2351134, 2355017, 7892212

1183. RCR20439
   L-carnitine [cytosol] + O-acetylcarnitine [compartment p] <-> L-carnitine [compartment p] + O-acetylcarnitine [cytosol]
   Evidence: PMID 14598172, 1735445, 18406340, 1988962, 2351134, 2355017, 6361812, 7892212, 8132483

1184. RCR20440
   L-carnitine [cytosol] + L-octanoylcarnitine [compartment p] <-> L-carnitine [compartment p] + L-octanoylcarnitine [cytosol]
   Genes: 314441 or 117035
   Evidence: PMID 14598172, 18406340, 6361812, 8132483, 1735445, 1988962, 2351134, 2355017, 7892212

1185. RCR20441
   L-carnitine [cytosol] + O-propanoylcarnitine [compartment p] <-> L-carnitine [compartment p] + O-propanoylcarnitine [cytosol]
   Genes: 314441 or 117035

1186. RCR20481
   13,16,19-docosatrienoylcarnitine [cytosol] + L-carnitine [endoplasmic reticulum] <-> 13,16,19-docosatrienoylcarnitine [endoplasmic reticulum] + L-carnitine [cytosol]
   Genes: 29726

1187. RCR20482
   10,13,16,19-docosatetraenoylcarnitine [cytosol] + L-carnitine [endoplasmic reticulum] <-> 10,13,16,19-docosatetraenoylcarnitine [endoplasmic reticulum] + L-carnitine [cytosol]
   Genes: 29726

1188. RCR20483
   12,15,18,21-tetracosatetraenoylcarnitine [cytosol] + L-carnitine [endoplasmic reticulum] <-> 12,15,18,21-tetracosatetraenoylcarnitine [endoplasmic reticulum] + L-carnitine [cytosol]
   Genes: 29726

1189. RCR20484
   L-carnitine [cytosol] + linoleic-carnitine [endoplasmic reticulum] <-> L-carnitine [endoplasmic reticulum] + linoleic-carnitine [cytosol]
   Genes: 29726

1190. RCR20488
   L-carnitine [cytosol] + ocosatetraenoylcarnitine [endoplasmic reticulum] <-> L-carnitine [endoplasmic reticulum] + ocosatetraenoylcarnitine [cytosol]
   Genes: 29726

1191. RCR20489
   (4Z,7Z,10Z,13Z,16Z)-docosapentaenoylcarnitine [cytosol] + L-carnitine [endoplasmic reticulum] <-> (4Z,7Z,10Z,13Z,16Z)-docosapentaenoylcarnitine [endoplasmic reticulum] + L-carnitine [cytosol]
   Genes: 29726

1192. RCR20491
   (13Z,16Z)-docosadienoylcarnitine [cytosol] + L-carnitine [endoplasmic reticulum] <-> (13Z,16Z)-docosadienoylcarnitine [endoplasmic reticulum] + L-carnitine [cytosol]
   Genes: 29726

1193. RCR20492
   10,13,16-docosatrienoylcarnitine [cytosol] + L-carnitine [endoplasmic reticulum] <-> 10,13,16-docosatrienoylcarnitine [endoplasmic reticulum] + L-carnitine [cytosol]
   Genes: 29726

1194. RCR20493
   L-carnitine [cytosol] + tricosanoylcarnitine [endoplasmic reticulum] <-> L-carnitine [endoplasmic reticulum] + tricosanoylcarnitine [cytosol]
   Genes: 29726

1195. RCR20494
   L-carnitine [cytosol] + tetracosanoylcarnitine [endoplasmic reticulum] <-> L-carnitine [endoplasmic reticulum] + tetracosanoylcarnitine [cytosol]
   Genes: 29726

1196. RCR20495
   (15Z)-tetracosenoylcarnitine [cytosol] + L-carnitine [endoplasmic reticulum] <-> (15Z)-tetracosenoylcarnitine [endoplasmic reticulum] + L-carnitine [cytosol]
   Genes: 29726

1197. RCR20496
   hexacosanoylcarnitine [endoplasmic reticulum] + L-carnitine [cytosol] <-> hexacosanoylcarnitine [cytosol] + L-carnitine [endoplasmic reticulum]
   Genes: 29726

1198. RCR20497
   hexacosenoylcarnitine [endoplasmic reticulum] + L-carnitine [cytosol] <-> hexacosenoylcarnitine [cytosol] + L-carnitine [endoplasmic reticulum]
   Genes: 29726

1199. RCR20498
   (9Z,12Z,15Z,18Z,21Z)-tetracosapentaenoylcarnitine [cytosol] + L-carnitine [endoplasmic reticulum] <-> (9Z,12Z,15Z,18Z,21Z)-tetracosapentaenoylcarnitine [endoplasmic reticulum] + L-carnitine [cytosol]
   Genes: 29726

1200. RCR20499
   (9Z,12Z,15Z,18Z)-tetracosatetraenoylcarnitine [cytosol] + L-carnitine [endoplasmic reticulum] <-> (9Z,12Z,15Z,18Z)-tetracosatetraenoylcarnitine [endoplasmic reticulum] + L-carnitine [cytosol]
   Genes: 29726

1201. RCR20500
   (6Z,9Z,12Z,15Z,18Z)-tetracosapentaenoylcarnitine [cytosol] + L-carnitine [endoplasmic reticulum] <-> (6Z,9Z,12Z,15Z,18Z)-tetracosapentaenoylcarnitine [endoplasmic reticulum] + L-carnitine [cytosol]
   Genes: 29726

1202. RCR20501
   (6Z,9Z,12Z,15Z,18Z,21Z)-tetracosahexaenoylcarnitine [cytosol] + L-carnitine [endoplasmic reticulum] <-> (6Z,9Z,12Z,15Z,18Z,21Z)-tetracosahexaenoylcarnitine [endoplasmic reticulum] + L-carnitine [cytosol]
   Genes: 29726

1203. RCR21049
   L-carnitine [cytosol] + octadecenoylcarnitine(7) [endoplasmic reticulum] <-> L-carnitine [endoplasmic reticulum] + octadecenoylcarnitine(7) [cytosol]
   Genes: 29726

1204. RCR40298
   L-carnitine [cytosol] <-> L-carnitine [compartment s]
   Genes: 29726 or 64037
   Evidence: PMID 12827517, 12883891, 9933568

1205. RCR41575
   L-carnitine [compartment s] + Na+ [compartment s] -> L-carnitine [cytosol] + Na+ [cytosol]
   Genes: 29726 or 310732 or 682934
   Evidence: PMID 12883891

1206. RCR20517
   25(R)DHCA-CoA [compartment p] -> 25(R)DHCA-CoA [cytosol]
   Evidence: PMID 12543708

1207. RCR90198
   25(R)DHCA-CoA [cytosol] + ATP [cytosol] + H2O [cytosol] -> 25(R)DHCA-CoA [compartment p] + ADP [cytosol] + Pi [cytosol]
   Genes: 25270
   Evidence: PMID 17173541

1208. RCR20591
   thymidine [cytosol] <-> thymidine [mitochondrion]
   Genes: 63997
   Evidence: PMID 12838422, 12006583, 14747464, 16595656, 17187757, 17279066, 7479738, 10722669, 14607828

1209. RCR20778
   uridine [cytosol] <-> uridine [compartment l]
   Genes: 353307
   Evidence: PMID 12838422, 15701636, 2925670

1210. RCR20780
   cytidine [cytosol] <-> cytidine [compartment l]
   Genes: 353307
   Evidence: PMID 12838422, 15701636, 2925670

Subsystem: Transport